Streptomycin biosynthesis - Pseudomonas simiae PICF7
KEGG pathway pff00521
Organism: Pseudomonas simiae PICF7 (Prokaryotes > Bacteria > other Gammaproteobacteria > Pseudomonas)
Genes are placed on KEGG's reference pathway by orthology. The organism may not use every step.
Only part of this genome's gene assignments is listed here.
Class: Metabolism > Biosynthesis of other secondary metabolites

Streptomycin is an aminocyclitol-aminoglycoside antibiotic produced by Streptomyces griseus. Streptomycin consists of aminocyclitol (streptidine), 6-deoxyhexose (streptose), and N-methyl-L-glucosamine moieties, which are formed by independent biosynthetic pathways. All of the moieties are derived from D-glucose. The streptidine moiety is synthesized via myo-inositol, which is then oxidized at C-1 and transaminated to give scyllo-inosamine. After phosphorylation, the compound is transamidinated by arginine. The same procedure is repeated at the C-3 position. The streptose moiety is made from D-glucose via a dTDP-glucose pathway. The exact biosynthetic route for the N-methyl-L-glucosamine moiety is unknown, though the biosynthetic gene cluster have been proposed.

## Reactions
  dTDP-4-oxo-6-deoxy-D-glucose <=> dTDP-4-dehydro-beta-L-rhamnose (R06514, EC 5.1.3.13). Catalysed by dTDP-4-dehydrorhamnose 3,5-epimerase: PFLUOLIPICF706890.

## Modules complete in this genome
  dTDP-L-Rha biosynthesis, Glc-1P => dTDP-L-Rha (M00793)
